Lactobacillus paracasei strain 1316.rep2_LPAR (Tjmoutinho/Lactobacillus): Naphthalene degradation
Organism: Lacticaseibacillus paracasei
7 reactions and 3 genes.
The model file names no subsystems; reactions are grouped by the subsystem or pathway that their identifiers have in BiGG, VMH, KEGG or MetaCyc, so a group may be only a fragment of its pathway.

- H2O + NAD + 3-Methylsalicylaldehyde <=> NADH + 2 H+ + 3-Methylsalicylate in the cytosol. rxn04723 (EC 1.2.1.-), encoded by 1597_._18_._peg_._2848.
- NAD + (2-Naphthyl)methanol <=> NADH + H+ + 2-Naphthaldehyde in the cytosol. (2-naphthyl)methanol:NAD+ oxidoreductase (EC 1.1.1.1), encoded by 1597_._18_._peg_._1327 or 1597_._18_._peg_._957.
- H2O + NAD + 2-Naphthaldehyde <=> NADH + 2 H+ + 2-Naphthoic acid in the cytosol. rxn04737 (EC 1.2.1.-), encoded by 1597_._18_._peg_._2848.
- H2O + NAD + Salicylaldehyde <=> NADH + 2 H+ + SALC in the cytosol. salicylaldehyde:NAD+ oxidoreductase (EC 1.2.1.-, 1.2.1.65), encoded by 1597_._18_._peg_._2848.
- NAD + 1-Naphthalenemethanol <=> NADH + H+ + 1-Naphthaldehyde in the cytosol. 1-hydroxymethylnaphthalene:NAD+ oxidoreductase (EC 1.1.1.1), encoded by 1597_._18_._peg_._1327 or 1597_._18_._peg_._957.
- H2O + NAD + 1-Naphthaldehyde <=> NADH + 2 H+ + 1-Naphthoic acid in the cytosol. rxn04727 (EC 1.2.1.-), encoded by 1597_._18_._peg_._2848.
- H2O + NAD + 4-Hydroxymethylsalicylaldehyde <=> NADH + 2 H+ + 4-Hydroxymethylsalicylate in the cytosol. rxn04744 (EC 1.2.1.-), encoded by 1597_._18_._peg_._2848.